Path2Models BMID000000142226: Streptomycin biosynthesis
Organism: Azoarcus sp. KH32C
7 reactions and 10 genes.
The model assigns no subsystems; reactions are grouped by the KEGG pathway of their KEGG reaction, so a group may be only a fragment of its pathway. Arrows are two-way because the pipeline did not curate directions.

1. ATP:D-glucose 6-phosphotransferase, EC 2.7.1.1, 2.7.1.2
   H(+) + beta-D-glucose 6-phosphate(2-) + ADP ⇌ ATP + D-glucopyranose  (intracellular)
   Genes: AZKH_2682 or AZKH_2689
   KEGG R00299

2. 1D-myo-Inositol 3-phosphate phosphohydrolase, EC 3.1.3.25
   H2O + 1D-myo-inositol 3-phosphate(2-) ⇌ myo-inositol + phosphate  (intracellular)
   Genes: AZKH_0980 or AZKH_2820
   KEGG R01187

3. dTDP-6-deoxy-L-talose:NADP+ 4-oxidoreductase, EC 1.1.1.133, 1.1.1.134
   H(+) + dTDP-4-dehydro-6-deoxy-L-mannose(2-) + NADPH ⇌ NADP(+) + dTDP-6-deoxy-beta-L-mannose  (intracellular)
   Genes: AZKH_4227
   KEGG R02776, R02777

4. dTDP-4-dehydro-6-deoxy-D-glucose 3,5-epimerase, EC 5.1.3.13
   dTDP-4-dehydro-6-deoxy-L-mannose(2-) ⇌ dTDP-4-dehydro-6-deoxy-alpha-D-glucose  (intracellular)
   Genes: AZKH_4228
   KEGG R06514

5. dTDPglucose 4,6-hydro-lyase, EC 4.2.1.46
   H2O + dTDP-4-dehydro-6-deoxy-alpha-D-glucose ⇌ dTDP-alpha-D-glucose  (intracellular)
   Genes: AZKH_1434 or AZKH_4230
   KEGG R06513

6. dTTP:alpha-D-glucose-1-phosphate thymidylyltransferase, EC 2.7.7.24, 2.7.7.33
   H(+) + diphosphate(3-) + dTDP-alpha-D-glucose ⇌ H(+) + dTTP(3-) + alpha-D-glucose 1-phosphate(2-)  (intracellular)
   Genes: AZKH_4229
   KEGG R02328

7. alpha-D-Glucose 1-phosphate 1,6-phosphomutase, EC 5.4.2.2, 5.4.2.5
   beta-D-glucose 6-phosphate(2-) ⇌ alpha-D-glucose 1-phosphate(2-)  (intracellular)
   Genes: AZKH_1027
   KEGG R08639